# Degradation of aromatic compounds - Primulina tabacum
KEGG pathway ptab01220
Organism: Primulina tabacum (Eukaryotes > Plants > Eudicots > African violet family)
Projected from a reference pathway through KEGG orthologs, so not all of it need apply to this organism.
Only part of this genome's gene assignments is listed here.
Class: Pathway map

[Reactions]
  6-Hydroxyhexanoic acid => Adipate semialdehyde. 6-Hydroxyhexanoic acid + NADP+ <=> Adipate semialdehyde + NADPH + H+ (R05231, EC 1.1.1.2). Catalysed by alcohol dehydrogenase (NADP+): 142529907, 142544754.
